Cardiolipin Biosynthesis CL(i-13:0/18:2(9Z,11Z)/a-17:0/a-25:0)[rac] (SMP0407477)

Organism: Mus musculus
Category: Metabolite Pathway / Metabolic

Description:
Cardiolipin (CL) is an important component of the inner mitochondrial membrane where it constitutes about 20% of the total lipid composition. It is essential for the optimal function of numerous enzymes that are involved in mitochondrial energy metabolism (Wikipedia). Cardiolipin biosynthesis occurs mainly in the mitochondria, but there also exists an alternative synthesis route for CDP-diacylglycerol that takes place in the endoplasmic reticulum. This second route may supplement this pathway. All membrane-localized enzymes are coloured dark green in the image. First, dihydroxyacetone phosphate (or glycerone phosphate) from glycolysis is used by the cytosolic enzyme glycerol-3-phosphate dehydrogenase [NAD(+)] to synthesize sn-glycerol 3-phosphate. Second, the mitochondrial outer membrane enzyme glycerol-3-phosphate acyltransferase esterifies an acyl-group to the sn-1 position of sn-glycerol 3-phosphate to form 1-acyl-sn-glycerol 3-phosphate (lysophosphatidic acid or LPA). Third, the enzyme 1-acyl-sn-glycerol-3-phosphate acyltransferase converts LPA into phosphatidic acid (PA or 1,2-diacyl-sn-glycerol 3-phosphate) by esterifying an acyl-group to the sn-2 position of the glycerol backbone. PA is then transferred to the inner mitochondrial membrane to continue cardiolipin synthesis. Fourth, magnesium-dependent phosphatidate cytidylyltransferase catalyzes the conversion of PA into CDP-diacylglycerol. Fifth, CDP-diacylglycerol--glycerol-3-phosphate 3-phosphatidyltransferase synthesizes phosphatidylglycerophosphate (PGP). Sixth, phosphatidylglycerophosphatase and protein-tyrosine phosphatase dephosphorylates PGP to form phosphatidylglycerol (PG). Last, cardiolipin synthase catalyzes the synthesis of cardiolipin by transferring a phosphatidyl group from a second CDP-diacylglycerol to PG. It requires a divalent metal cation cofactor.

References:
PMID 3027100, PMID 3755721, PMID 3015943, PMID 1721057, PMID 16682971, PMID 16141072